Riboflavin metabolism in Homo sapiens
Subsystem of model_modified (SysBioChalmers/EnzymeConstrained_humanModels), a genome-scale metabolic model of Homo sapiens. It holds 4 reactions and 6 genes.

1. HMR_6511, EC 1.5.1.30
   FAD + H+ + NADPH => FADH2 + NADP+  (cytosol)
   Genes: BLVRB
   Evidence: PMID 10620517

2. HMR_6506, EC 2.7.1.26
   ATP + riboflavin => ADP + FMN + H+  (cytosol)
   Genes: RFK
   Evidence: PMID 12623014, 14630025

3. HMR_6507, EC 3.1.3.2
   FMN + H2O => Pi + riboflavin  (cytosol)
   Genes: ACP1 or PXYLP1 or ACP6
   Evidence: PMID 12623014, 14630025

4. HMR_6508, EC 2.7.7.2
   ATP + FMN + H+ => FAD + PPi  (cytosol)
   Genes: FLAD1
   Evidence: PMID 16643857, 2157358, 6298797